One subsystem of Shigella flexneri 2a str. 2457T SEED model (ModelSEED/ProjectNotebooks), a genome-scale metabolic model of Shigella flexneri 2a str. 2457T: 9 reactions and 12 genes.

1. L-Glutamine amidohydrolase, EC 3.5.1.2
   H2O + L-Glutamine => NH3 + L-Glutamate  (cytosol)
   Genes: peg.1502 or peg.414

2. L-Glutamate:ammonia ligase (ADP-forming), EC 6.3.1.2
   ATP + NH3 + L-Glutamate => ADP + Phosphate + L-Glutamine + H+  (cytosol)
   Genes: peg.3270

3. L-aspartate:L-glutamine amido-ligase (AMP-forming), EC 6.3.5.4
   H2O + ATP + L-Aspartate + L-Glutamine => PPi + AMP + L-Glutamate + L-Asparagine  (cytosol)
   Genes: peg.579

4. L-Glutamate racemase, EC 5.1.1.3
   L-Glutamate <=> D-Glutamate  (cytosol)
   Genes: peg.3171

5. L-Aspartate:2-oxoglutarate aminotransferase, EC 2.6.1.1
   2-Oxoglutarate + L-Aspartate <=> L-Glutamate + Oxaloacetate  (cytosol)
   Genes: peg.892

6. L-Glutamate:NADP+ oxidoreductase (transaminating), EC 1.4.1.13
   NADP + 2 L-Glutamate <=> NADPH + 2-Oxoglutarate + L-Glutamine + H+  (cytosol)
   Genes: peg.2978 and peg.2979

7. L-Asparagine amidohydrolase, EC 3.5.1.1
   H2O + L-Asparagine => NH3 + L-Aspartate  (cytosol)
   Genes: peg.1399 or peg.2707

8. L-Aspartate ammonia-lyase, EC 3.5.1.38
   L-Aspartate <=> NH3 + Fumarate  (cytosol)
   Genes: peg.3943

9. L-Aspartate:ammonia ligase (AMP-forming), EC 6.3.1.1
   ATP + NH3 + L-Aspartate => PPi + AMP + L-Asparagine  (cytosol)
   Genes: peg.3380

Genes: peg.1502, peg.414, peg.3270, peg.3171, peg.3943, peg.892, peg.579, peg.1399, peg.2707, peg.2978, peg.2979, peg.3380

Subsystem: Glutamine, Glutamate, Aspartate and Asparagine Biosynthesis